One subsystem of Bifidobacterium_bifidum (ChildrenGutMicrobialGEMs), a genome-scale metabolic model of Bifidobacterium bifidum: 4 reactions.

reaction | equation | compartment | EC | gene rule | PMID
Acetyl-CoA:formate C-acetyltransferase | CoA + 2-Oxobutyrate ⇌ Formate + Propionyl-CoA | cyrosol | 2.3.1.- | - | -
acetyl-CoA:phosphate acetyltransferase | H+ + Phosphate + Propionyl-CoA ⇌ CoA + Propionyl phosphate | cyrosol | 2.3.1.- | - | -
ATP:acetate phosphotransferase | H+ + ATP + Propionate ⇌ ADP + Propionyl phosphate | cyrosol | 2.7.2.1 | - | -
Propane-1,2-diol:NAD+ oxidoreductase | NAD + 1,2-Propanediol ⇌ H+ + NADH + L-Lactaldehyde | cyrosol | 1.1.1.77 | - | -

Subsystem: Propanoate metabolism